Pathway: Galactose metabolism - Synechococcus sp. NB0720_010
KEGG pathway syno00052
Organism: Synechococcus sp. NB0720_010 (Prokaryotes > Bacteria > Cyanobacteriota > Synechococcus)
The steps and any description are KEGG's general ones. This genome's genes are matched to them by orthology.
Only part of this genome's gene assignments is listed here.
Class: Metabolism > Carbohydrate metabolism

Reactions
- UDP-alpha-D-galactose <=> UDP-glucose. UDP-glucose <=> UDP-alpha-D-galactose (R00291, EC 5.1.3.2). Catalysed by UDP-glucose 4-epimerase: galE (LY254_07655).
- alpha-D-Glucose <=> alpha-D-Glucose 6-phosphate. ATP + alpha-D-Glucose <=> ADP + alpha-D-Glucose 6-phosphate (R01786, EC 2.7.1.2). Catalysed by glucokinase: glk (LY254_00745); glucokinase: LY254_00690.
- D-Glucose 1-phosphate <=> alpha-D-Glucose 6-phosphate (R00959, EC 5.4.2.2). Catalysed by phosphoglucomutase: LY254_05765.
